Cysteine and methionine metabolism in Homo sapiens
Subsystem of blankName (saracardoso/Metabolic_Models), a genome-scale metabolic model of Homo sapiens. It holds 40 reactions and 39 genes.

reaction | equation | compartment | EC | gene rule | PMID
MAR03877 | H2O + SAH -> adenosine + homocysteine | cytosol | 3.3.1.1 | AHCY or AHCYL2 or AHCYL1 | 8093102
MAR03879 | homocysteine + serine -> H2O + L-cystathionine | cytosol | 4.2.1.22 | CBS | 681363
MAR03881 | H2O + L-cystathionine -> 2-oxobutyrate + cysteine + H+ + NH3 | cytosol | 4.4.1.1 | CTH | 10212249, 629532 Closed in the default model.
MAR03912 | AKG + cysteine <-> glutamate + mercaptopyruvate | cytosol | 2.6.1.1, 2.6.1.3 | GOT1 or GOT2 | 7426616, 7719646
MAR05391 | 4-methylthio-2-oxobutanoic acid + glutamate -> AKG + methionine | cytosol | 2.6.1.5 | TAT | - Closed in the default model.
MAR08066 | 3-sulfopyruvate + glutamate <-> AKG + L-cysteate | cytosol | 2.6.1.1, 2.6.1.3 | GOT1 or GOT2 | -
MAR03875 | ATP + H2O + methionine -> Pi + PPi + SAM | cytosol | 2.5.1.6 | MAT2B or MAT1A or MAT2A | 7213623 Closed in the default model.
MAR05390 | H2O + methionine + O2 -> 4-methylthio-2-oxobutanoic acid + H+ + H2O2 + NH3 | cytosol | 1.4.3.2 | IL4I1 | -
Methionine Transaminase | methionine + pyruvate -> alanine + 4-Methyl-Thio-Oxo-Butyrate | cytosol | 3.1.1.3 | - | 1770796, 3689352, 7848263, 619045 Closed in the default model.
Methionine Decarboxylase | H+ + 4-Methyl-Thio-Oxo-Butyrate -> CO2 + 3-Methyl-Thio-Propionate | cytosol | 3.1.1.3 | - | 100496, 619045 Closed in the default model.
MAR03928 | H+ + mercaptopyruvate + sulfite -> H2S2O3 + pyruvate | cytosol | 2.8.1.2 | MPST or TST | 1953758, 851908 Closed in the default model.
L-Cysteine L-Homocysteine-Lyase (Deaminating) | cysteine + H2O <-> H+ + H2S + NH4+ + pyruvate | cytosol | 4.4.1.1 | CTH | 10212249, 629532
MAR04323 | H+ + H2S + serine -> cysteine + H2O | cytosol | 4.2.1.22 | CBS | 681363 Closed in the default model.
MAR03996 | cystine + H+ + NADH <-> 2 cysteine + NAD+ | cytosol | 1.8.1.6 | - | -
MAR04302 | cysteine + H2O -> 2 H+ + H2S + NH3 + pyruvate | cytosol | 4.4.1.1, 4.4.1.8 | CTH | 10212249, 629532 Closed in the default model.
MAR08685 | 3-mercaptolactate + cysteine + NAD+ -> 3-mercaptolactate-cysteine-disulfide + H+ + NADH | cytosol | - | - | - Closed in the default model.
Formation of Sulfocysteine | cysteine + H+ + sulfite -> S-Sulfo-L-Cysteine | cytosol | - | - | 2621485 Closed in the default model.
MAR06515 | mercaptopyruvate + sulfite -> pyruvate + thiosulfate | cytosol | 2.8.1.2 | MPST or TST | -
MAR06518 | hydrogen-cyanide + mercaptopyruvate -> H+ + pyruvate + thiocyanate | cytosol | 2.8.1.2 | MPST or TST | -
MAR03917 | 5-methyl-THF + homocysteine -> H+ + methionine + THF | cytosol | 2.1.1.13 | MTR | 7961628, 9013615 Closed in the default model.
MAR03920 | H2O + homocysteine-thiolactone <-> H+ + homocysteine | cytosol | 3.1.1.2 | PON1 or PON3 or PON2 | 12234471, 11226414
Formation of Homocystine | 2 GSH + L-Homocystine <-> GSSG + 2 homocysteine | cytosol | - | - | 6808450, 24302617
MAR03919 | H2O + N-acetylmethionine -> acetate + methionine | cytosol | 3.5.1.14 | ABHD14A-ACY1 or ACY1 | 9518469 Closed in the default model.
MAR03995 | cystine + H+ + NADPH -> 2 cysteine + NADP+ | cytosol | 1.8.1.9 | ATG9B or TXNRD2 or TXNRD3 or TXNRD1 | 18042542 Closed in the default model.
MAR05381 | PAPS + thioredoxin -> 2 H+ + oxidized thioredoxin + PAP + sulfite | cytosol | - | SULT1A3 | -
MAR05385 | methylthioribose-1p -> S-methyl-5-thio-D-ribulose-1-phosphate | cytosol | 5.3.1.23 | MRI1 | -
MAR05386 | S-methyl-5-thio-D-ribulose-1-phosphate -> 2,3-diketo-5-methylthiopentyl-1-phosphate + H2O | cytosol | 4.2.1.109 | APIP | -
Acireductone Synthase | 2,3-diketo-5-methylthiopentyl-1-phosphate + H2O -> 1,2-dihydroxy-5-(methylthio)pent-1-en-3-one + Pi | cytosol | 3.1.3.77 | ENOPH1 | 21749716
Acireductone Dixoygenase 1 | 1,2-dihydroxy-5-(methylthio)pent-1-en-3-one + O2 -> 4-methylthio-2-oxobutanoic acid + formate + 2 H+ | cytosol | 1.13.11.54 | ADI1 | 21749716
MAR05418 | CoA + H+ + N-acetylmethionine -> acetyl-CoA + methionine | mitochondria | 2.3.1.1 | NAGS | 12594532, 12459178 Closed in the default model.
MAR05419 | CoA + H+ + N-acetyl-L-cysteine <-> acetyl-CoA + cysteine | mitochondria | 2.3.1.1 | NAGS | 8898873, 7126172
MAR06519 | 3-mercaptolactate + NAD+ -> H+ + mercaptopyruvate + NADH | cytosol | 1.1.1.27 | LDHB or UEVLD or LDHC or LDHAL6A or LDHAL6B | - Closed in the default model.
MAR06520 | hydrogen-cyanide + thiosulfate -> H+ + sulfite + thiocyanate | mitochondria | 2.8.1.1 | MPST or TST | 1953758, 9070219 Closed in the default model.
MAR04189 | H2O + O2 + sulfite -> H2O2 + sulfate | mitochondria | 1.8.3.1 | SUOX | 12763039, 16475804, 17459792 Closed in the default model.
MAR08062 | dehydroalanine + NADPH + PAPS -> L-cysteate + NADP+ + PAP | cytosol | - | SULT1A3 | -
MAR08068 | (S)-3-sulfolactate + NAD+ <-> 3-sulfopyruvate + H+ + NADH | cytosol | 1.1.1.37 | MDH1 or MDH1B | -
MAR08069 | (S)-3-sulfolactate + NAD+ <-> 3-sulfopyruvate + H+ + NADH | mitochondria | 1.1.1.37 | MDH2 | -
MAR08067 | 3-sulfopyruvate + glutamate <-> AKG + L-cysteate | mitochondria | 2.6.1.1, 2.6.1.3 | GOT2 | -
MAR08682 | cystine + 2 GSH -> 2 cysteine + GSSG | cytosol | - | - | - Closed in the default model.
Hypotaurine Oxidase, Extracellular | O2 + 2 hypotaurine -> 2 taurine | extracellular | - | - | - Closed in the default model.

Genes: MAT2B, MAT1A, MAT2A, AHCY, AHCYL2, AHCYL1, CBS, CTH, GOT1, GOT2, MTR, ABHD14A-ACY1, ACY1, PON1, PON3, PON2, MPST, TST, ATG9B, TXNRD2, TXNRD3, TXNRD1, SUOX, SULT1A3, MRI1, APIP, ENOPH1, ADI1, IL4I1, TAT, NAGS, LDHB, UEVLD, LDHC, LDHAL6A, LDHAL6B, MDH1, MDH1B, MDH2